Sialic Acid Metabolism in Vibrio vulnificus YJ016
Subsystem of Vibrio_vulnificus_YJ016_SEED_model (yw595/SEED), a genome-scale metabolic model of Vibrio vulnificus YJ016. It holds 6 reactions and 5 genes.

- Acetyl-CoA + D-Glucosamine1-phosphate -> CoA + H+ + N-Acetyl-D-glucosamine1-phosphate in the cytosol. Acetyl-CoA:D-glucosamine-1-phosphate N-acetyltransferase (EC 2.3.1.4), encoded by peg.3315.
- UTP + N-Acetyl-D-glucosamine1-phosphate <-> PPi + UDP-N-acetylglucosamine in the cytosol. UTP:N-acetyl-alpha-D-glucosamine-1-phosphate uridylyltransferase (EC 2.7.7.23), encoded by peg.3315.
- UDP-N-acetylglucosamine <-> UDP-N-acetyl-D-mannosamine in the cytosol. UDP-N-acetyl-D-glucosamine 2-epimerase (EC 5.1.3.14), encoded by peg.409.
- N-Acetyl-D-glucosamine 6-phosphate <-> N-Acetylmannosamine 6-phosphate in the cytosol. N-Acetyl-D-glucosamine 6-phosphate 2-epimerase (EC 5.1.3.9), encoded by peg.5472.
- Neu5Ac <-> Pyruvate + N-Acetyl-D-mannosamine in the cytosol. N-Acetylneuraminate pyruvate-lyase (EC 2.7.1.59, 4.1.3.3, 4.2.1.66), encoded by peg.4526.
- D-Glucosamine1-phosphate <-> D-Glucosamine phosphate in the cytosol. D-Glucosamine 1-phosphate 1,6-phosphomutase (EC 5.4.2.2), encoded by peg.2781.

Genes: peg.3315, peg.5472, peg.409, peg.4526, peg.2781